1316413.3 (emmamglass/Bacterial_Pathogens_GENRE_Database): Purine metabolism
Organism: Streptococcus salivarius
78 reactions and 96 genes.
The model file names no subsystems; reactions are grouped by the subsystem or pathway that their identifiers have in BiGG, VMH, KEGG or MetaCyc, so a group may be only a fragment of its pathway.
The model names genes by KEGG entries, such as ssah:HSISS4_00673. These are probably homologs, not this organism's own genes.

1. Deoxyadenosine 5'-Triphosphate:Dna Deoxynucleotidyltransferase (Dna-Directed) (rxn05816_c), EC 2.7.7.7
   PPi -> dATP  (cytosol)
   Genes: ssah:HSISS4_00673 or ssah:HSISS4_01668 or strs:SSAL8618_02660 or ssah:HSISS4_00788 or stf:Ssal_01390 or rca:Rcas_1545 or dat:HRM2_16470 or ssah:HSISS4_00050 or ssah:HSISS4_01511 or ssah:HSISS4_00809 or kbs:EPA93_43445 or mkc:kam1_690 or stj:SALIVA_0002 or stj:SALIVA_0086

2. Dadp Phosphotransferase (rxn31847_c), EC 2.7.4.6
   dADP + ATP <-> ADP + dATP  (cytosol)
   Genes: ssah:HSISS4_01032

3. dATP:pyruvate 2-O-phosphotransferase (rxn35439_c), EC 2.7.1.40
   Phosphoenolpyruvate + H+ + dADP <-> Pyruvate + dATP  (cytosol)
   Genes: ssr:SALIVB_1191

4. GTP:pyruvate 2-O-phosphotransferase (rxn35442_c), EC 2.7.1.40
   GDP + Phosphoenolpyruvate + H+ <-> Pyruvate + GTP  (cytosol)
   Genes: ssr:SALIVB_1191

5. dATP:pyruvate O2-phosphotransferase (rxn35430_c), EC 2.7.1.40
   Phosphoenolpyruvate + H+ + dGDP <-> Pyruvate + dGTP  (cytosol)
   Genes: ssr:SALIVB_1191

6. Dgdp Phosphotransferase (rxn33383_c), EC 2.7.4.6
   ATP + dGDP <-> ADP + dGTP  (cytosol)
   Genes: ssah:HSISS4_01032

7. 2'-Deoxyguanosine 5'-triphosphate diphosphohydrolase (rxn32974_c), EC 3.6.1.-, 3.6.1.19
   H2O + dGTP -> PPi + 2 H+ + dGMP  (cytosol)
   Genes: ntr:B0W44_04475 or htq:FRZ44_51300 or ssah:HSISS4_00204

8. 2'-Deoxyguanosine 5'-monophosphate phosphohydrolase (rxn32378_c), EC 3.1.3.5
   dGMP + H2O -> Deoxyguanosine + Phosphate  (cytosol)
   Genes: bana:BARAN1_0251 or llm:llmg_0192 or ssah:HSISS4_00956 or paee:R70331_06225

9. Dgmp Phosphotransferase (rxn32939_c), EC 2.7.4.12, 2.7.4.8
   ATP + H+ + dGMP <-> dGDP + ADP  (cytosol)
   Genes: ssr:SALIVB_0578

10. 2'-Deoxyguanosine 5'-diphosphate:oxidized-thioredoxin (rxn30429_c), EC 1.17.4.1
   GDP + trdrd <-> H2O + dGDP + trdox  (cytosol)
   Genes: abi:Aboo_1160 or strs:SSAL8618_04260 or jpo:G7058_09485 or ssr:SALIVB_1290

11. 2'-Deoxyadenosine 5'-diphosphate:oxidized-thioredoxin (rxn30428_c), EC 1.17.4.1
   ADP + trdrd <-> H2O + dADP + trdox  (cytosol)
   Genes: abi:Aboo_1160 or strs:SSAL8618_04260 or jpo:G7058_09485 or ssr:SALIVB_1290

12. Atp:Damp Phosphotransferase (rxn32473_c), EC 2.7.4.11, 2.7.4.3
   ATP + H+ + dAMP <-> ADP + dADP  (cytosol)
   Genes: ssah:HSISS4_01802

13. Deoxyguanosine 5'-Triphosphate:Dna Deoxynucleotidyltransferase (Dna-Directed) (rxn05817_c), EC 2.7.7.7
   PPi -> dGTP  (cytosol)
   Genes: ssah:HSISS4_00673 or ssah:HSISS4_01668 or strs:SSAL8618_02660 or ssah:HSISS4_00788 or stf:Ssal_01390 or rca:Rcas_1545 or dat:HRM2_16470 or ssah:HSISS4_00050 or ssah:HSISS4_01511 or ssah:HSISS4_00809 or kbs:EPA93_43445 or mkc:kam1_690 or stj:SALIVA_0002 or stj:SALIVA_0086

14. Adenylate Cyclase, Nucleus (rxn35429_c), EC 4.6.1.1
   ATP -> cAMP + PPi + H+  (cytosol)
   Genes: aba:Acid345_2395 or ter:Tery_3412 or cap:CLDAP_05270 or len:LEP3755_10520 or bof:FQV39_14950 or lfs:HFV01_24045

15. Adenosine 3',5'-Phosphate 5'-Nucleotidohydrolase, Nucleus (rxn35432_c), EC 3.1.4.17, 3.1.4.53
   H2O + cAMP -> AMP + H+  (cytosol)
   Genes: ccoh:SAMEA4530647_0482

16. Guanylate Cyclase, Nucleus (rxn35443_c), EC 4.6.1.1, 4.6.1.2
   GTP -> cGMP + PPi + H+  (cytosol)
   Genes: aba:Acid345_2395 or ter:Tery_3412 or cap:CLDAP_05270 or len:LEP3755_10520 or bof:FQV39_14950 or lfs:HFV01_24045

17. AMP polynucleotidylexotransferase (rxn38266_c), EC 2.7.7.19, 2.7.7.48, 2.7.7.6
   PPi -> ATP  (cytosol)
   Genes: stf:Ssal_00140 or ssr:SALIVB_2005 or coo:CCU_27490 or stf:Ssal_00110 or ssah:HSISS4_00106 or stf:Ssal_00637

18. Gtp:Rna Guanylyltransferase (Dna-Directed) (rxn05846_c), EC 2.7.7.48, 2.7.7.6
   PPi -> GTP  (cytosol)
   Genes: stf:Ssal_00140 or ssr:SALIVB_2005 or coo:CCU_27490 or stf:Ssal_00110 or ssah:HSISS4_00106 or stf:Ssal_00637

19. 5'-Nucleotidase (rxn31973_c), EC 3.1.3.5
   H2O + AMP -> Adenosine + Phosphate  (cytosol)
   Genes: bana:BARAN1_0251 or llm:llmg_0192 or ssah:HSISS4_00956 or paee:R70331_06225

20. Purine Nucleoside Phosphorylase (rxn30188_c), EC 2.4.2.1
   Phosphate + Adenosine <-> Adenine + Ribose 1-phosphate  (cytosol)
   Genes: stc:str1113 or stf:Ssal_01032 or ssr:SALIVB_0942

21. ADENPRIBOSYLTRAN-RXN (rxn38024_c), EC 2.4.2.7, 2.4.2.8
   Adenine + PRPP -> PPi + AMP + H+  (cytosol)
   Genes: stj:SALIVA_0866 or syf:Synpcc7942_2454 or ssr:SALIVB_0012

22. Deoxyadenosine:orthophosphate ribosyltransferase (rxn01859_c), EC 2.4.2.1
   Adenine + deoxyribose-1-phosphate -> Phosphate + Deoxyadenosine  (cytosol)
   Genes: stc:str1113 or stf:Ssal_01032 or ssr:SALIVB_0942

23. Deoxyadenosine Aminohydrolase (rxn32204_c), EC 3.5.4.4
   H2O + H+ + Deoxyadenosine <-> NH3 + Deoxyinosine  (cytosol)
   Genes: ssah:HSISS4_01125

24. Inosine:Phosphate Alpha-D-Ribosyltransferase (rxn01358_c), EC 2.4.2.1, 2.4.2.15
   HYXN + Ribose 1-phosphate -> Phosphate + Inosine  (cytosol)
   Genes: stc:str1113 or stf:Ssal_01032 or ssr:SALIVB_0942

25. 5'-AMP nucleotidase (rxn30907_c), EC 3.1.3.5, 3.1.3.99
   IMP + H2O <-> Inosine + Phosphate  (cytosol)
   Genes: bana:BARAN1_0251 or llm:llmg_0192 or ssah:HSISS4_00956 or paee:R70331_06225

26. Adenosine Deaminase (rxn31942_c), EC 3.5.4.4
   H2O + H+ + Adenosine <-> NH3 + Inosine  (cytosol)
   Genes: ssah:HSISS4_01125

27. Xanthosine:Orthophosphate Ribosyltransferase (rxn33382_c), EC 2.4.2.-, 2.4.2.1
   XAN + Ribose 1-phosphate -> Phosphate + Xanthosine  (cytosol)
   Genes: stc:str1113 or stf:Ssal_01032 or ssr:SALIVB_0942

28. Purine Nucleoside Phosphorylase (rxn30189_c), EC 2.4.2.1, 2.4.2.15
   Guanine + Ribose 1-phosphate -> Phosphate + Guanosine  (cytosol)
   Genes: stc:str1113 or stf:Ssal_01032 or ssr:SALIVB_0942

29. 5'-AMP nucleotidase (rxn30908_c), EC 3.1.3.5
   GMP + H2O <-> Guanosine + Phosphate  (cytosol)
   Genes: bana:BARAN1_0251 or llm:llmg_0192 or ssah:HSISS4_00956 or paee:R70331_06225

30. 2'-Deoxyadenosine 5'-monophosphate phosphohydrolase (rxn33474_c), EC 3.1.3.5
   dAMP + H2O -> Deoxyadenosine + Phosphate  (cytosol)
   Genes: bana:BARAN1_0251 or llm:llmg_0192 or ssah:HSISS4_00956 or paee:R70331_06225

31. Gtp Diphosphokinase (rxn33193_c), EC 2.7.6.5
   ATP + GTP <-> Guanosine 5'-triphosphate,3'-diphosphate + AMP + 2 H+  (cytosol)
   Genes: stj:SALIVA_1522 or ssah:HSISS4_00351 or ssah:HSISS4_00114 or lai:LAC30SC_07970

32. Guanosine-5'-Triphosphate,3'-Diphosphate Pyrophosphatase (rxn33412_c), EC 3.6.1.11, 3.6.1.40
   H2O + Guanosine 5'-triphosphate,3'-diphosphate -> Phosphate + H+ + Guanosine 3',5'-bis(diphosphate)  (cytosol)
   Genes: tav:G4V39_10830

33. Guanosine-3',5'-bis(diphosphate) 3'-pyrophosphohydrolase (rxn33062_c), EC 3.1.7.2
   Guanosine 3',5'-bis(diphosphate) + H2O -> PPi + GDP  (cytosol)
   Genes: ssah:HSISS4_00114

34. Xmp:Pyrophosphate Phosphoribosyltransferase (rxn33365_c), EC 2.4.2.22, 2.4.2.8
   XAN + PRPP -> PPi + H+ + XMP  (cytosol)
   Genes: ssah:HSISS4_01195 or pchi:PC41400_10305 or ssr:SALIVB_0012

35. Xanthosine 5'-Phosphate Phosphohydrolase (rxn33762_c), EC 3.1.3.5
   XMP + H2O -> Xanthosine + Phosphate  (cytosol)
   Genes: bana:BARAN1_0251 or llm:llmg_0192 or ssah:HSISS4_00956 or paee:R70331_06225

36. Gmp Synthetase (rxn27919_c), EC 6.3.4.1, 6.3.5.2
   ATP + NH3 + XMP -> PPi + AMP + 3 H+ + GMP  (cytosol)
   Genes: ssah:HSISS4_01051 or ssah:HSISS4_00876 or ssr:SALIVB_0915

37. Guanylate Kinase (rxn32176_c), EC 2.7.4.8
   ATP + H+ + GMP <-> GDP + ADP  (cytosol)
   Genes: ssr:SALIVB_0578

38. GMP synthase (rxn38134_c), EC 6.3.5.2
   H2O + ATP + L-Glutamine + XMP -> PPi + AMP + L-Glutamate + 3 H+ + GMP  (cytosol)
   Genes: ssah:HSISS4_01051 or ssah:HSISS4_00876 or ssr:SALIVB_0915

39. IMP dehydrogenase (rxn27944_c), EC 1.1.1.205
   H2O + NAD + IMP <-> NADH + H+ + XMP  (cytosol)
   Genes: mpl:Mpal_2060

40. Diphosphate 5-Phospho-Alpha-D-Ribosyltransferase (rxn32386_c), EC 2.4.2.22, 2.4.2.7, 2.4.2.8
   Guanine + PRPP -> PPi + H+ + GMP  (cytosol)
   Genes: ssah:HSISS4_01195 or stj:SALIVA_0866 or syf:Synpcc7942_2454 or pchi:PC41400_10305 or ssr:SALIVB_0012

41. 3.6.4.9-RXN (rxn38233_c), EC 3.6.1.15, 3.6.1.3, 3.6.1.5
   H2O + ATP -> ADP + Phosphate + H+  (cytosol)
   Genes: cap:CLDAP_12340 or bvo:Pan97_47360 or ssah:HSISS4_01490 or syv:AWQ23_14720 or ssah:HSISS4_00989 or oci:FEZ18_08490 or bfx:BC359_08535 or saf:SULAZ_1426 or scx:AS200_17045 or tbi:Tbis_2120 or sca:SCA_1585 or ssu:SSU05_0222 or chg:AXF12_06605

42. ATP:IDP phosphotransferase (rxn33573_c), EC 2.7.4.6
   IDP + ATP <-> ITP + ADP  (cytosol)
   Genes: ssah:HSISS4_01032

43. Inosine 5'-triphosphate pyrophosphohydrolase (rxn32148_c), EC 3.6.1.-, 3.6.1.19, 3.6.1.8
   H2O + ITP -> PPi + 2 H+ + IMP  (cytosol)
   Genes: ntr:B0W44_04475 or htq:FRZ44_51300 or ssah:HSISS4_00204

44. ADENYLOSUCCINATE-SYNTHASE-RXN (rxn27686_c), EC 6.3.4.4
   GTP + L-Aspartate + IMP -> Adenylosuccinate + Phosphate + GDP + 2 H+  (cytosol)
   Genes: stf:Ssal_00077

45. 6-N-(1,2-dicarboxyethyl)AMP AMP-lyase (rxn27708_c), EC 4.3.2.2
   Adenylosuccinate <-> AMP + Fumarate  (cytosol)
   Genes: stc:str0045

46. 6-N-(1,2-Dicarboxyethyl)Amp Amp-Lyase (rxn35698_c), EC 4.3.2.2
   SAICAR <-> Fumarate + AICAR  (cytosol)
   Genes: stc:str0045

47. 10-Formyltetrahydrofolate:5'-phosphoribosyl-5-amino-4- (rxn27692_c), EC 2.1.2.3
   10-Formyltetrahydrofolate + AICAR <-> FAICAR + Tetrahydrofolate  (cytosol)
   Genes: ssah:HSISS4_00027

48. Phosphoribosylglycinamide Formyltransferase (rxn32750_c), EC 2.1.2.2
   10-Formyltetrahydrofolate + GAR <-> H+ + Tetrahydrofolate + N-Formyl-GAR  (cytosol)
   Genes: stc:str0034 or stf:Ssal_02137

49. Phosphoribosylformylglycinamidine Synthase (rxn32174_c), EC 6.3.5.3
   N-Formyl-GAR + H2O + ATP + L-Glutamine -> 5'-Phosphoribosylformylglycinamidine + ADP + Phosphate + L-Glutamate + H+  (cytosol)
   Genes: ssah:HSISS4_00023

50. Phosphoribosylformylglycinamidine Cyclo-Ligase (rxn32851_c), EC 6.3.3.1
   ATP + 5'-Phosphoribosylformylglycinamidine <-> AIR + ADP + Phosphate + H+  (cytosol)
   Genes: ssr:SALIVB_0046

51. 5-Amino-1-(5-Phospho-D-Ribosyl)Imidazole:Carbon-Dioxide Ligase (Adp-Forming) (rxn05114_c), EC 6.3.4.18
   ATP + H2CO3 + AIR -> 5-phosphoribosyl-5-carboxyaminoimidazole + ADP + Phosphate + 2 H+  (cytosol)
   Genes: ssah:HSISS4_00032

52. IMP 1,2-hydrolase (decyclizing) (rxn30710_c), EC 2.1.2.3, 3.5.4.10
   FAICAR -> H2O + IMP  (cytosol)
   Genes: ssah:HSISS4_00027

53. ATP:ADP phosphatransferase (rxn14393_c)
   ->
   Genes: ssah:HSISS4_01032 Closed in the default model.

54. Gdp Phosphotransferase (rxn33024_c), EC 2.7.4.6
   ATP + GDP <-> ADP + GTP  (cytosol)
   Genes: ssah:HSISS4_01032

55. Atp:Didp Phosphotransferase (rxn02517_c), EC 2.7.4.6
   dIDP + ATP <-> dITP + ADP  (cytosol)
   Genes: ssah:HSISS4_01032

56. 2'-Deoxyinosine-5'-triphosphate pyrophosphohydrolase (rxn02518_c), EC 3.6.1.-, 3.6.1.19
   H2O + dITP -> dIMP + PPi + 2 H+  (cytosol)
   Genes: ntr:B0W44_04475 or htq:FRZ44_51300 or ssah:HSISS4_00204

57. 1-(5'-Phosphoribosyl)-5-Amino-4-Imidazolecarboxamide:Pyrophosphate Phosphoribosyltransferase (rxn03039_c), EC 2.4.2.7
   5-Amino-4-imidazolecarboxyamide + PRPP -> AICAR + PPi + H+  (cytosol)
   Genes: stj:SALIVA_0866 or syf:Synpcc7942_2454

58. Deoxyguanosine:orthophosphate ribosyltransferase (rxn01446_c), EC 2.4.2.1, 2.4.2.4
   deoxyribose-1-phosphate + Guanine -> Phosphate + Deoxyguanosine  (cytosol)
   Genes: stc:str1113 or stf:Ssal_01032 or ssr:SALIVB_0942

59. Deoxyinosine:orthophosphate ribosyltransferase (rxn01985_c), EC 2.4.2.1, 2.4.2.4
   HYXN + deoxyribose-1-phosphate -> Deoxyinosine + Phosphate  (cytosol)
   Genes: stc:str1113 or stf:Ssal_01032 or ssr:SALIVB_0942

60. Adp-Ribose Pyrophosphatase (rxn28560_c), EC 3.6.1.-, 3.6.1.13, 3.6.1.21
   ADPribose + H2O -> ribose-5-phosphate + AMP + 2 H+  (cytosol)
   Genes: ssr:SALIVB_1526 or cazo:G3A45_01085

61. Sulfate Adenylyltransferase (rxn33490_c), EC 2.7.7.4
   PPi + APS -> Sulfate + ATP  (cytosol)
   Genes: cfm:BJL90_12025 or bvl:BF3285c1_0489 or bob:GN304_01215 or sno:Snov_3279 or gur:Gura_3828

62. Adenylylsulfate Kinase (rxn27688_c), EC 2.7.1.25
   ATP + APS <-> ADP + 3-phosphoadenylylsulfate + H+  (cytosol)
   Genes: cfm:BJL90_12025 or bvl:BF3285c1_0489 or bob:GN304_01215 or sno:Snov_3279 or gur:Gura_3828

63. Glutamine Ribosylpyrophosphate 5-Phosphate Amidotransferase (rxn28100_c), EC 2.4.2.14
   H2O + L-Glutamine + PRPP -> 5-Phosphoribosylamine + PPi + L-Glutamate + H+  (cytosol)
   Genes: ssah:HSISS4_00024

64. Phosphoribosylglycinamide Synthetase (rxn27916_c), EC 6.3.4.13
   ATP + Glycine + 5-Phosphoribosylamine -> ADP + Phosphate + H+ + GAR  (cytosol)
   Genes: ssah:HSISS4_00030

65. XTP pyrophosphohydrolase (rxn01962_c), EC 3.6.1.-, 3.6.1.19, 3.6.1.66
   XTP + H2O -> PPi + 2 H+ + XMP  (cytosol)
   Genes: ntr:B0W44_04475 or htq:FRZ44_51300 or ssah:HSISS4_00204

66. GTP diphosphohydrolase (diphosphate-forming) (rxn33568_c), EC 3.6.1.19, 3.6.1.8
   H2O + GTP -> PPi + 2 H+ + GMP  (cytosol)
   Genes: ntr:B0W44_04475 or htq:FRZ44_51300 or ssah:HSISS4_00204

67. Phosphoribosylaminoimidazole-Succinocarboxamide Synthetase (rxn37546_c), EC 6.3.2.6
   5'-Phosphoribosyl-4-carboxy-5-aminoimidazole + ATP + L-Aspartate -> SAICAR + ADP + Phosphate + 2 H+  (cytosol)
   Genes: stf:Ssal_02141

68. APS:ATP adenylyltransferase (rxn35431_c), EC 2.7.7.53
   ATP + APS -> AppppA + Sulfate + H+  (cytosol)
   Genes: cef:CE0265

69. ADP:ATP adenylyltransferase (rxn35428_c), EC 2.7.7.53
   ATP + ADP -> Phosphate + H+ + AppppA  (cytosol)
   Genes: cef:CE0265

70. 2',3'-Cyclic GMP 3'-nucleotidohydrolase (rxn19339_c), EC 3.1.4.16
   2',3'-Cyclic GMP + H2O <-> Gp + H+  (cytosol)
   Genes: ssah:HSISS4_00112 or ssah:HSISS4_00956

71. 3'-nucleotidase (GMP) (rxn17765_c), EC 3.1.3.6
   H2O + Gp -> Phosphate + Guanosine  (cytosol)
   Genes: ssah:HSISS4_00112 or ssah:HSISS4_00956

72. 2',3'-Cyclic AMP 3'-nucleotidohydrolase (rxn19338_c), EC 3.1.4.16
   2',3'-Cyclic AMP + H2O <-> 3'-AMP + H+  (cytosol)
   Genes: ssah:HSISS4_00112 or ssah:HSISS4_00956

73. 3'-Adenosine monophosphate phosphohydrolase (rxn17763_c), EC 3.1.3.6
   H2O + 3'-AMP -> Phosphate + Adenosine  (cytosol)
   Genes: ssah:HSISS4_00112 or ssah:HSISS4_00956

74. Polyribonucleotide:Phosphate Guanylyltransferase (rxn05844_c), EC 2.7.7.8
   Phosphate -> GDP  (cytosol)
   Genes: stj:SALIVA_0101 or sdq:SDSE167_0266

75. Polyribonucleotide:Phosphate Adenylyltransferase (rxn05842_c), EC 2.7.7.8
   Phosphate -> ADP  (cytosol)
   Genes: stj:SALIVA_0101 or sdq:SDSE167_0266

76. 5-carboxyamino-1-(5-phospho-D-ribosyl)imidazole carboxymutase (rxn05115_c), EC 5.4.99.18
   5'-Phosphoribosyl-4-carboxy-5-aminoimidazole -> 5-phosphoribosyl-5-carboxyaminoimidazole + H+  (cytosol)
   Genes: stj:SALIVA_0054

77. Adenylokinase (rxn27685_c), EC 2.7.4.3
   ATP + AMP + H+ <-> 2 ADP  (cytosol)
   Genes: ssah:HSISS4_01802

78. Hypoxanthine Phosphoribosyltransferase (rxn32969_c), EC 2.4.2.8
   PRPP + HYXN -> PPi + H+ + IMP  (cytosol)
   Genes: ssr:SALIVB_0012

Genes: ssah:HSISS4_00673, ssah:HSISS4_01668, strs:SSAL8618_02660, ssah:HSISS4_00788, stf:Ssal_01390, rca:Rcas_1545, dat:HRM2_16470, ssah:HSISS4_00050, ssah:HSISS4_01511, ssah:HSISS4_00809, kbs:EPA93_43445, mkc:kam1_690, stj:SALIVA_0002, stj:SALIVA_0086, aba:Acid345_2395, ter:Tery_3412, cap:CLDAP_05270, len:LEP3755_10520, bof:FQV39_14950, lfs:HFV01_24045, stf:Ssal_00140, ssr:SALIVB_2005, coo:CCU_27490, stf:Ssal_00110, ssah:HSISS4_00106, stf:Ssal_00637, bana:BARAN1_0251, llm:llmg_0192, ssah:HSISS4_00956, paee:R70331_06225, stj:SALIVA_1522, ssah:HSISS4_00351, ssah:HSISS4_00114, lai:LAC30SC_07970, ssr:SALIVB_0578, ssah:HSISS4_01195, pchi:PC41400_10305, ssr:SALIVB_0012, stj:SALIVA_0866, syf:Synpcc7942_2454, cap:CLDAP_12340, bvo:Pan97_47360, ssah:HSISS4_01490, syv:AWQ23_14720, ssah:HSISS4_00989, oci:FEZ18_08490, bfx:BC359_08535, saf:SULAZ_1426, scx:AS200_17045, tbi:Tbis_2120, sca:SCA_1585, ssu:SSU05_0222, chg:AXF12_06605, ssah:HSISS4_01032, stc:str1113, stf:Ssal_01032, ssr:SALIVB_0942, ssr:SALIVB_1526, cazo:G3A45_01085, stf:Ssal_00077, ssah:HSISS4_01051, ssah:HSISS4_00876, ssr:SALIVB_0915, ssah:HSISS4_00023, cfm:BJL90_12025, bvl:BF3285c1_0489, bob:GN304_01215, sno:Snov_3279, gur:Gura_3828, ssah:HSISS4_00024, stc:str0034, stf:Ssal_02137, ntr:B0W44_04475, htq:FRZ44_51300, ssah:HSISS4_00204, stf:Ssal_02141, abi:Aboo_1160, strs:SSAL8618_04260, jpo:G7058_09485, ssr:SALIVB_1290, stc:str0045, tav:G4V39_10830, cef:CE0265, ssah:HSISS4_00112, stj:SALIVA_0101, sdq:SDSE167_0266, ssah:HSISS4_01125, ccoh:SAMEA4530647_0482, stj:SALIVA_0054, ssah:HSISS4_00030, ssah:HSISS4_01802, ssr:SALIVB_1191, ssr:SALIVB_0046, mpl:Mpal_2060, ssah:HSISS4_00027, ssah:HSISS4_00032